Glycine, serine and threonine metabolism in Mobiluncus holmesii ATCC 35242
Subsystem of 887899.3 (emmamglass/ProbioticsAndWomensHealth), a genome-scale metabolic model of Mobiluncus holmesii ATCC 35242. It holds 16 reactions and 19 genes.
The model file names no subsystems; reactions are grouped by the subsystem or pathway that their identifiers have in BiGG, VMH, KEGG or MetaCyc, so a group may be only a fragment of its pathway.
Identifiers like mcu:HMPREF0573_11568 are KEGG genes, often of other species, which seem to stand in for this genome's matching genes.

reaction | equation | compartment | EC | gene rule | PMID
Phosphoglycerate Dehydrogenase | 3-Phosphoglycerate + NAD <=> 3-Phosphonooxypyruvate + NADH + H+ | cytosol | 1.1.1.95 | mcu:HMPREF0573_11568 or mcu:HMPREF0573_10634 | -
3Php Transaminase | 2-Oxoglutarate + phosphoserine <=> L-Glutamate + 3-Phosphonooxypyruvate | cytosol | 2.6.1.52 | mcu:HMPREF0573_10491 | -
ATP:L-homoserine O-phosphotransferase | L-Homoserine + ATP => O-Phospho-L-homoserine + ADP + H+ | cytosol | 2.7.1.39 | mcu:HMPREF0573_10378 | -
O-Phospho-L-homoserine phospho-lyase (adding water) | H2O + O-Phospho-L-homoserine => L-Threonine + Phosphate | cytosol | 4.2.3.1, 4.2.99.2 | mcu:HMPREF0573_10379 | -
L-O-Phosphoserine phosphohydrolase | phosphoserine + H2O => L-Serine + Phosphate | cytosol | 3.1.3.3 | alm:AO498_09055 or mcu:HMPREF0573_11585 | -
5,10-Methylenetetrahydrofolate:glycine hydroxymethyltransferase | L-Serine + Tetrahydrofolate <=> H2O + Glycine + 5-10-Methylenetetrahydrofolate | cytosol | 2.1.2.1 | mcu:HMPREF0573_10173 | -
Arginine-Glycine Transamidinase | Glycine + L-Arginine <=> Ornithine + Glycocyamine | cytosol | 2.1.4.1 | mcu:HMPREF0573_10280 | -
S-Aminomethyldihydrolipoylprotein:(6S)-Tetrahydrofolate Aminomethyltransferase (Ammonia-Forming) | S-Aminomethyldihydrolipoylprotein + Tetrahydrofolate <=> NH3 + 5-10-Methylenetetrahydrofolate + Dihydrolipolprotein | cytosol | 2.1.2.10 | halr:EFA46_005105 | -
dihydrolipoylprotein:NAD+ oxidoreductase | Dihydrolipolprotein + NAD <=> Lipoylprotein + NADH + H+ | cytosol | 1.8.1.4 | mse:Msed_1971 or mcu:HMPREF0573_11606 | -
Tryptophan Synthase | L-Serine + Indoleglycerol phosphate <=> H2O + L-Tryptophan + Glyceraldehyde3-phosphate | cytosol | 4.2.1.20 | mcu:HMPREF0573_10003 | -
L-Serine Ammonia-Lyase | L-Serine => NH3 + Pyruvate | cytosol | 4.2.1.13, 4.3.1.17, 4.3.1.19 | mcu:HMPREF0573_11749 | -
Aspartate Kinase | ATP + L-Aspartate <=> 4-Phospho-L-aspartate + ADP | cytosol | 2.7.2.4 | mcu:HMPREF0573_10651 | -
Aspartate-Semialdehyde Dehydrogenase | NADPH + H+ + 4-Phospho-L-aspartate <=> L-Aspartate4-semialdehyde + NADP + Phosphate | cytosol | 1.2.1.11 | mcu:HMPREF0573_10650 or kci:CKCE_0405 | -
Homoserine Dehydrogenase | NAD + L-Homoserine <=> NADH + H+ + L-Aspartate4-semialdehyde | cytosol | 1.1.1.3 | mcu:HMPREF0573_10380 | -
Homoserine Dehydrogenase | NADP + L-Homoserine <=> NADPH + H+ + L-Aspartate4-semialdehyde | cytosol | 1.1.1.3 | mcu:HMPREF0573_10380 | -
Creatine amidinohydrolase | Creatine + H2O => Urea + Sarcosine | cytosol | 3.5.3.3 | apm:HIMB5_00002710 | -